# Limonene and pinene degradation - Mycobacterium tuberculosis CCDC5079
KEGG pathway mtur00903
Organism: Mycobacterium tuberculosis CCDC5079 (Prokaryotes > Bacteria > Actinomycetota > Mycobacterium)
Projected from a reference pathway through KEGG orthologs, so not all of it need apply to this organism.
Class: Metabolism > Metabolism of terpenoids and polyketides

## Reactions
  Perillyl aldehyde => Perillic acid. Perillyl aldehyde + H2O + NAD+ <=> Perillic acid + NADH + H+ (R06366, EC 1.2.1.3). Catalysed by aldehyde dehydrogenase (NAD+): CFBS_0239, CFBS_0158, aldA (CFBS_0807).
  (R)-Limonene => Limonene-1,2-epoxide. (R)-Limonene + NADH + Oxygen + H+ <=> Limonene-1,2-epoxide + NAD+ + H2O (R06398, EC 1.14.13.107). Catalysed by limonene 1,2-monooxygenase: CFBS_3834.
  Limonene-1,2-epoxide => Limonene-1,2-diol. Limonene-1,2-epoxide + H2O <=> Limonene-1,2-diol (R05784, EC 3.3.2.8). Catalysed by limonene-1,2-epoxide hydrolase: CFBS_2893.
  (S)-Limonene => (4S)-Limonene-1,2-epoxide. (S)-Limonene + NADH + H+ + Oxygen <=> (4S)-Limonene-1,2-epoxide + NAD+ + H2O (R09385, EC 1.14.13.107). Catalysed by limonene 1,2-monooxygenase: CFBS_3834.
  (4S)-Limonene-1,2-epoxide => (1R,2R,4S)-Limonene-1,2-diol. (4S)-Limonene-1,2-epoxide + H2O <=> (1R,2R,4S)-Limonene-1,2-diol (R09387, EC 3.3.2.8). Catalysed by limonene-1,2-epoxide hydrolase: CFBS_2893.
  (S)-Limonene => (4S)-Limonene-1,2-epoxide. (S)-Limonene + NADPH + Oxygen + H+ <=> (4S)-Limonene-1,2-epoxide + NADP+ + H2O (R09389, EC 1.14.13.107). Catalysed by limonene 1,2-monooxygenase: CFBS_3834.
  (R)-Limonene => Limonene-1,2-epoxide. (R)-Limonene + NADPH + Oxygen + H+ <=> Limonene-1,2-epoxide + NADP+ + H2O (R09393, EC 1.14.13.107). Catalysed by limonene 1,2-monooxygenase: CFBS_3834.
